One subsystem of 821.4651 (emmamglass/PATHGENN), a genome-scale metabolic model of Phocaeicola vulgatus: 20 reactions and 37 genes.
The model file names no subsystems; reactions are grouped by the subsystem or pathway that their identifiers have in BiGG, VMH, KEGG or MetaCyc, so a group may be only a fragment of its pathway.
Gene identifiers with a prefix, such as clj:CLJU_c21390, appear to be sequence matches in KEGG and can belong to other species.

1. 2-Oxosuccinamate amidohydrolase, EC 3.5.1.-, 3.5.1.3
   2-Oxosuccinamate + H2O <-> NH3 + Oxaloacetate  (cytosol)
   Genes: clj:CLJU_c21390 or bvu:BVU_2272

2. 2-oxoglutarate-glutamate aminotransferase, EC 2.6.1.1
   L-Aspartate + 2-Oxoglutarate <-> Oxaloacetate + L-Glutamate  (cytosol)
   Genes: bvu:BVU_0144 or bvu:BVU_3865 or metf:CFE53_03530

3. Glutamate Dehydrogenase 2, EC 1.4.1.3, 1.4.1.4
   H2O + NADP + L-Glutamate <-> NADPH + NH3 + 2-Oxoglutarate + H+  (cytosol)
   Genes: bvu:BVU_0246 or bvu:BVU_4008 or bvu:BVU_4007 or bvu:BVU_0251 or mbj:KQ51_01037 or bvu:BVU_3640

4. GOGAT, EC 1.4.1.13
   NADP + 2 L-Glutamate <-> NADPH + 2-Oxoglutarate + L-Glutamine + H+  (cytosol)
   Genes: bvu:BVU_4008 or bvu:BVU_4007 or bvu:BVU_3640

5. 2-Oxoglutaramate amidohydrolase, EC 3.5.1.-, 3.5.1.111, 3.5.1.3
   2-Oxoglutaramate + H2O <-> NH3 + 2-Oxoglutarate  (cytosol)
   Genes: clj:CLJU_c21390 or bvu:BVU_2272

6. Glucosamine--Fructose-6-Phosphate Aminotransferase (Isomerizing), EC 2.6.1.16
   L-Glutamine + D-fructose-6-phosphate <-> L-Glutamate + D-Glucosamine phosphate  (cytosol)
   Genes: bvu:BVU_4000

7. Glutamate-Ammonia Ligase, EC 6.3.1.2
   ATP + NH3 + L-Glutamate -> ADP + Phosphate + L-Glutamine + H+  (cytosol)
   Genes: bvu:BVU_3579 or bvu:BVU_3530 or bvu:BVU_4001

8. GLUN, EC 3.5.1.2, 3.5.1.38, 6.3.5.4
   H2O + L-Glutamine -> NH3 + L-Glutamate  (cytosol)
   Genes: bvu:BVU_3896 or bvu:BVU_3997 or bvu:BVU_1414 or bdh:GV66_21480 or haxi:HAALTHF_04080n or bvu:BVU_3998 or bvu:BVU_0410

9. (S)-1-Pyrroline-5-Carboxylate:Nadp+ Oxidoreductase, EC 1.5.1.12
   2 H2O + NADP + 1-Pyrroline-5-carboxylate <-> NADPH + L-Glutamate + H+  (cytosol)
   Genes: bvu:BVU_3604

10. 1-Pyrroline-5-Carboxylate Dehydrogenase, EC 1.5.1.12
   2 H2O + NAD + 1-Pyrroline-5-carboxylate <-> NADH + L-Glutamate + H+  (cytosol)
   Genes: bvu:BVU_3604

11. GLUDC, EC 4.1.1.15
   L-Glutamate + H+ -> GABA + CO2  (cytosol)
   Genes: bvu:BVU_3895

12. AS, EC 6.3.5.4
   H2O + ATP + L-Aspartate + L-Glutamine -> PPi + AMP + L-Glutamate + 2 H+ + L-Asparagine  (cytosol)
   Genes: bdo:EL88_14945

13. ASNN, EC 3.5.1.1, 3.5.1.38
   L-Asparagine + H2O -> NH3 + L-Aspartate  (cytosol)
   Genes: bvu:BVU_2792 or oan:Oant_0630 or bvu:BVU_4094

14. ARGSS, EC 6.3.4.5
   ATP + L-Aspartate + Citrulline -> L-Argininosuccinate + PPi + AMP + 2 H+  (cytosol)
   Genes: bvu:BVU_0592 or bbg:BGIGA_320

15. 2-(Nomega-L-arginino)succinate arginine-lyase (fumarate-forming), EC 4.3.2.1
   L-Argininosuccinate <-> L-Arginine + Fumarate  (cytosol)
   Genes: bvu:BVU_0858

16. L-Aspartate ammonia-lyase, EC 3.5.1.38, 4.3.1.1
   L-Aspartate <-> NH3 + Fumarate  (cytosol)
   Genes: bvu:BVU_3880 or nev:NTE_00759

17. L-Aspartate 4-Carboxy-Lyase (L-Alanine-Forming), EC 4.1.1.12
   L-Aspartate + H+ -> CO2 + L-Alanine  (cytosol)
   Genes: bvu:BVU_2264

18. L-Alanine:NAD+ oxidoreductase (deaminating), EC 1.4.1.1
   H2O + NAD + L-Alanine <-> NADH + NH3 + Pyruvate + H+  (cytosol)
   Genes: bvu:BVU_3807

19. L-Aspartate:ammonia ligase (AMP-forming), EC 6.3.1.1, 6.3.5.4
   ATP + NH3 + L-Aspartate -> PPi + AMP + 2 H+ + L-Asparagine  (cytosol)
   Genes: bvu:BVU_4147

20. L-ASPARTATE-OXIDASE-RXN, EC 1.4.3.16, 1.4.3.2
   H2O + O2 + L-Aspartate -> NH3 + H2O2 + Oxaloacetate  (cytosol)
   Genes: bvu:BVU_1113

Genes: bvu:BVU_0144, bvu:BVU_3865, metf:CFE53_03530, bvu:BVU_2792, oan:Oant_0630, bvu:BVU_4094, bvu:BVU_0246, bvu:BVU_4008, bvu:BVU_4007, bvu:BVU_0251, mbj:KQ51_01037, bvu:BVU_3640, bvu:BVU_4000, bvu:BVU_0592, bbg:BGIGA_320, bvu:BVU_3896, bvu:BVU_3997, bvu:BVU_1414, bdh:GV66_21480, haxi:HAALTHF_04080n, bvu:BVU_3998, bvu:BVU_0410, clj:CLJU_c21390, bvu:BVU_2272, bdo:EL88_14945, bvu:BVU_2264, bvu:BVU_3579, bvu:BVU_3530, bvu:BVU_4001, bvu:BVU_3880, nev:NTE_00759, bvu:BVU_4147, bvu:BVU_3807, bvu:BVU_3604, bvu:BVU_0858, bvu:BVU_1113, bvu:BVU_3895

Subsystem: Alanine, aspartate and glutamate metabolism